A KEGG organism pathway
Organism: Klebsiella oxytoca CAV1374 (Prokaryotes > Bacteria > Enterobacteria > Klebsiella)
Genes are placed on KEGG's reference pathway by orthology. The organism may not use every step.

## Reactions
* L-Aspartate => L-Asparagine. ATP + L-Aspartate + Ammonia <=> AMP + Diphosphate + L-Asparagine (R00483, EC 6.3.1.1). Catalysed by aspartate--ammonia ligase: AB185_07070.
* L-Asparagine => L-Aspartate. L-Asparagine + H2O <=> L-Aspartate + Ammonia (R00485, EC 3.5.1.1). Catalysed by L-asparaginase: AB185_24565, ansA (AB185_24145); L-asparaginase / beta-aspartyl-peptidase: AB185_26885.
* 3-Cyano-L-alanine => gamma-Glutamyl-beta-cyanoalanine. 3-Cyano-L-alanine + L-Glutamate <=> gamma-Glutamyl-beta-cyanoalanine + H2O (R03970, EC 2.3.2.2). Catalysed by gamma-glutamyltranspeptidase / glutathione hydrolase: ggt (AB185_08985).
* 3-Aminopropiononitrile => gamma-Glutamyl-beta-aminopropiononitrile. 3-Aminopropiononitrile + L-Glutamate <=> gamma-Glutamyl-beta-aminopropiononitrile + H2O (R03971, EC 2.3.2.2). Catalysed by gamma-glutamyltranspeptidase / glutathione hydrolase: ggt.
* Dhurrin => (S)-4-Hydroxymandelonitrile. Dhurrin + H2O <=> (S)-4-Hydroxymandelonitrile + beta-D-Glucose (R10035, EC 3.2.1.21). Catalysed by beta-glucosidase: AB185_23825, AB185_16375, AB185_18390.
* Glycine <=> L-Serine. 5,10-Methylenetetrahydrofolate + Glycine + H2O <=> Tetrahydrofolate + L-Serine (R00945, EC 2.1.2.1). Catalysed by glycine hydroxymethyltransferase: AB185_14535.
* Prunasin => Mandelonitrile. Prunasin + H2O <=> Mandelonitrile + D-Glucose (R02558, EC 3.2.1.21). Catalysed by beta-glucosidase: AB185_23825, AB185_16375, AB185_18390.
* Amygdalin => Prunasin. Prunasin + D-Glucose <=> Amygdalin + H2O (R02985, EC 3.2.1.21). Catalysed by beta-glucosidase: AB185_23825, AB185_16375, AB185_18390.
* Lotaustralin => (2R)-2-Hydroxy-2-methylbutanenitrile. Lotaustralin + H2O <=> (2R)-2-Hydroxy-2-methylbutanenitrile + beta-D-Glucose (R10039, EC 3.2.1.21). Catalysed by beta-glucosidase: AB185_23825, AB185_16375, AB185_18390.
* Linamarin => Acetone cyanohydrin. Linamarin + H2O <=> Acetone cyanohydrin + beta-D-Glucose (R10040, EC 3.2.1.21). Catalysed by beta-glucosidase: AB185_23825, AB185_16375, AB185_18390.

The pathway described above: Cyanoamino acid metabolism - Klebsiella oxytoca CAV1374
KEGG pathway koc00460
Class: Metabolism > Metabolism of other amino acids
